Pathway: Biosynthesis of secondary metabolites - Pipistrellus kuhlii (Kuhl's pipistrelle) (part 1 of 3)
KEGG pathway pkl01110
Organism: Pipistrellus kuhlii (Kuhl's pipistrelle) (Eukaryotes > Animals > Mammals > Chiroptera)
Derived from the reference map by orthology, which does not show that the pathway is active here.
Class: Pathway map

Heme biosynthesis, animals and fungi, glycine => heme (module M00868, complete in this genome):
(1) Glycine <=> 5-Aminolevulinate. Succinyl-CoA + Glycine <=> 5-Aminolevulinate + CoA + CO2 (R00830, EC 2.3.1.37). Catalysed by 5-aminolevulinate synthase: ALAS2 (118706468), ALAS1 (118715607).
(2) 5-Aminolevulinate <=> Porphobilinogen. 2 5-Aminolevulinate <=> Porphobilinogen + 2 H2O (R00036, EC 4.2.1.24). Catalysed by porphobilinogen synthase: ALAD (118716149).
(3) Porphobilinogen <=> Hydroxymethylbilane. 4 Porphobilinogen + H2O <=> Hydroxymethylbilane + 4 Ammonia (R00084, EC 2.5.1.61). Catalysed by hydroxymethylbilane synthase: HMBS (118710610).
(4) Hydroxymethylbilane <=> Uroporphyrinogen III. Hydroxymethylbilane <=> Uroporphyrinogen III + H2O (R03165, EC 4.2.1.75). Catalysed by uroporphyrinogen-III synthase: UROS (118719593).
(5) Uroporphyrinogen III <=> Coproporphyrinogen III. Uroporphyrinogen III <=> Coproporphyrinogen III + 4 CO2 (R03197, EC 4.1.1.37). Catalysed by uroporphyrinogen decarboxylase: UROD (118723728).
(6) Coproporphyrinogen III <=> Protoporphyrinogen IX. Coproporphyrinogen III + Oxygen <=> Protoporphyrinogen IX + 2 CO2 + 2 H2O (R03220, EC 1.3.3.3). Catalysed by coproporphyrinogen III oxidase: CPOX (118723452).
(7) Protoporphyrinogen IX <=> Protoporphyrin. Protoporphyrinogen IX + 3 Oxygen <=> Protoporphyrin + 3 Hydrogen peroxide (R03222, EC 1.3.3.4). Catalysed by protoporphyrinogen/coproporphyrinogen III oxidase: PPOX (118716890).
(8) Protoporphyrin <=> Heme. Protoporphyrin + Fe2+ <=> Heme + 2 H+ (R00310, EC 4.98.1.1). Catalysed by protoporphyrin/coproporphyrin ferrochelatase: FECH (118707764).

C5 isoprenoid biosynthesis, mevalonate pathway (module M00095, complete in this genome):
(1) Acetyl-CoA <=> Acetoacetyl-CoA. 2 Acetyl-CoA <=> CoA + Acetoacetyl-CoA (R00238, EC 2.3.1.16, 2.3.1.9). Catalysed by acetyl-CoA C-acetyltransferase: ACAT2 (118705890), ACAT1 (118712933); acetyl-CoA acyltransferase 2: ACAA2 (118708032); acetyl-CoA acyltransferase: HADHB (118717225); acetyl-CoA acyltransferase 1: ACAA1 (118715488).
(2) Acetoacetyl-CoA + Acetyl-CoA <=> (S)-3-Hydroxy-3-methylglutaryl-CoA. (S)-3-Hydroxy-3-methylglutaryl-CoA + CoA <=> Acetyl-CoA + H2O + Acetoacetyl-CoA (R01978, EC 2.3.3.10). Catalysed by hydroxymethylglutaryl-CoA synthase: HMGCS1 (118703861), HMGCS2 (118727129).
(3) (S)-3-Hydroxy-3-methylglutaryl-CoA <=> (R)-Mevalonate. (R)-Mevalonate + CoA + 2 NADP+ <=> (S)-3-Hydroxy-3-methylglutaryl-CoA + 2 NADPH + 2 H+ (R02082, EC 1.1.1.34). Catalysed by hydroxymethylglutaryl-CoA reductase (NADPH): HMGCR (118703505).
(4) (R)-Mevalonate <=> (R)-5-Phosphomevalonate. ATP + (R)-Mevalonate <=> ADP + (R)-5-Phosphomevalonate (R02245, EC 2.7.1.36). Catalysed by mevalonate kinase: MVK (118712343).
(5) (R)-5-Phosphomevalonate <=> (R)-5-Diphosphomevalonate. ATP + (R)-5-Phosphomevalonate <=> ADP + (R)-5-Diphosphomevalonate (R03245, EC 2.7.4.2). Catalysed by phosphomevalonate kinase: PMVK (118721455).
(6) (R)-5-Diphosphomevalonate <=> Isopentenyl diphosphate. ATP + (R)-5-Diphosphomevalonate <=> ADP + Orthophosphate + Isopentenyl diphosphate + CO2 (R01121, EC 4.1.1.33). Catalysed by diphosphomevalonate decarboxylase: MVD (118720684).
(7) Isopentenyl diphosphate <=> Dimethylallyl diphosphate (R01123, EC 5.3.3.2). Catalysed by isopentenyl-diphosphate Delta-isomerase: 118702447.

C10-C20 isoprenoid biosynthesis, non-plant eukaryotes (module M00367, complete in this genome):
(1) Dimethylallyl diphosphate + Isopentenyl diphosphate <=> Geranyl diphosphate. Dimethylallyl diphosphate + Isopentenyl diphosphate <=> Diphosphate + Geranyl diphosphate (R01658, EC 2.5.1.1). Catalysed by farnesyl diphosphate synthase: FDPS (118721633); geranylgeranyl diphosphate synthase, type III: GGPS1 (118727684).
(2) Geranyl diphosphate + Isopentenyl diphosphate <=> trans,trans-Farnesyl diphosphate. Geranyl diphosphate + Isopentenyl diphosphate <=> Diphosphate + trans,trans-Farnesyl diphosphate (R02003, EC 2.5.1.10). Catalysed by farnesyl diphosphate synthase: FDPS; geranylgeranyl diphosphate synthase, type III: GGPS1.
(3) trans,trans-Farnesyl diphosphate + Isopentenyl diphosphate <=> Geranylgeranyl diphosphate. trans,trans-Farnesyl diphosphate + Isopentenyl diphosphate <=> Diphosphate + Geranylgeranyl diphosphate (R02061, EC 2.5.1.29). Catalysed by geranylgeranyl diphosphate synthase, type III: GGPS1.

Ergocalciferol biosynthesis, FPP => ergosterol/ergocalciferol (module M00102, partly present):
(1) trans,trans-Farnesyl diphosphate <=> Presqualene diphosphate. 2 trans,trans-Farnesyl diphosphate <=> Diphosphate + Presqualene diphosphate (R00702, EC 2.5.1.21). Catalysed by farnesyl-diphosphate farnesyltransferase: FDFT1 (118711675).
(2) Presqualene diphosphate <=> Squalene. Presqualene diphosphate + NADPH + H+ <=> Diphosphate + Squalene + NADP+ (R02872, EC 2.5.1.21). Catalysed by farnesyl-diphosphate farnesyltransferase: FDFT1.
(3) Squalene <=> (S)-2,3-Epoxysqualene. Squalene + Oxygen + [Reduced NADPH---hemoprotein reductase] <=> (S)-2,3-Epoxysqualene + [Oxidized NADPH---hemoprotein reductase] + H2O (R02874, EC 1.14.14.17). Catalysed by squalene monooxygenase: SQLE (118718421).
(4) (S)-2,3-Epoxysqualene <=> Lanosterol (R03199, EC 5.4.99.7). Catalysed by lanosterol synthase: LSS (118724659).
(5) Lanosterol <=> 4,4-Dimethyl-5alpha-cholesta-8,14,24-trien-3beta-ol. Lanosterol + 3 [Reduced NADPH---hemoprotein reductase] + 3 Oxygen <=> 4,4-Dimethyl-5alpha-cholesta-8,14,24-trien-3beta-ol + Formate + 3 [Oxidized NADPH---hemoprotein reductase] + 4 H2O (R05640, EC 1.14.14.154). Catalysed by sterol 14alpha-demethylase: 118714312.
(6) 4,4-Dimethyl-5alpha-cholesta-8,14,24-trien-3beta-ol <=> 14-Demethyllanosterol. 14-Demethyllanosterol + NADP+ <=> 4,4-Dimethyl-5alpha-cholesta-8,14,24-trien-3beta-ol + NADPH + H+ (R05639, EC 1.3.1.70). Catalysed by Delta14-sterol reductase: TM7SF2 (118714939); Delta14-sterol reductase (lamin-B receptor): LBR (118727708).
(7) 14-Demethyllanosterol <=> 4alpha-Methylzymosterol-4-carboxylate. 14-Demethyllanosterol + 6 Ferrocytochrome b5 + 3 Oxygen + 6 H+ <=> 4alpha-Methylzymosterol-4-carboxylate + 6 Ferricytochrome b5 + 4 H2O (R07509, EC 1.14.18.9). Catalysed by methylsterol monooxygenase: MSMO1 (118710661).
(8) 4alpha-Methylzymosterol-4-carboxylate <=> 3-Keto-4-methylzymosterol. 4alpha-Methylzymosterol-4-carboxylate + NADP+ <=> 3-Keto-4-methylzymosterol + NADPH + H+ + CO2 (R07494, EC 1.1.1.170). Catalysed by sterol-4alpha-carboxylate 3-dehydrogenase (decarboxylating): NSDHL (118705018).
(9) 3-Keto-4-methylzymosterol <=> 4alpha-Methylzymosterol. 3-Keto-4-methylzymosterol + NADPH + H+ <=> 4alpha-Methylzymosterol + NADP+ (R07495, EC 1.1.1.270). Catalysed by 17beta-estradiol 17-dehydrogenase / 3beta-hydroxysteroid 3-dehydrogenase: HSD17B7 (118712029).
(10) 4alpha-Methylzymosterol <=> 4alpha-Carboxy-5alpha-cholesta-8,24-dien-3beta-ol. 4alpha-Methylzymosterol + 6 Ferrocytochrome b5 + 3 Oxygen + 6 H+ <=> 4alpha-Carboxy-5alpha-cholesta-8,24-dien-3beta-ol + 6 Ferricytochrome b5 + 4 H2O (R12403, EC 1.14.18.9). Catalysed by methylsterol monooxygenase: MSMO1.
(11) 4alpha-Carboxy-5alpha-cholesta-8,24-dien-3beta-ol <=> Zymosterone. 4alpha-Carboxy-5alpha-cholesta-8,24-dien-3beta-ol + NADP+ <=> Zymosterone + NADPH + H+ + CO2 (R12404, EC 1.1.1.170). Catalysed by sterol-4alpha-carboxylate 3-dehydrogenase (decarboxylating): NSDHL.
(12) Zymosterone <=> Zymosterol. Zymosterone + NADPH + H+ <=> Zymosterol + NADP+ (R12405, EC 1.1.1.270). Catalysed by 17beta-estradiol 17-dehydrogenase / 3beta-hydroxysteroid 3-dehydrogenase: HSD17B7.
(13) Zymosterol <=> Fecosterol. Reaction R04427. No gene is listed for this step.
(14) Fecosterol => Episterol. Reaction R07497. No gene is listed for this step.
(15) Episterol <=> 5-Dehydroepisterol. Episterol + 2 Ferrocytochrome b5 + Oxygen + 2 H+ <=> 5-Dehydroepisterol + 2 Ferricytochrome b5 + 2 H2O (R07491, EC 1.14.19.20). Catalysed by Delta7-sterol 5-desaturase: SC5D (118704704).
(16) 5-Dehydroepisterol <=> Ergosta-5,7,22,24(28)-tetraen-3beta-ol. Reaction R07506. No gene is listed for this step.
(17) Ergosta-5,7,22,24(28)-tetraen-3beta-ol <=> Ergosterol. Reaction R05641. No gene is listed for this step.
(18) Ergosterol => Vitamin D2. Ergosterol + hn <=> Vitamin D2 (R03677). Non-enzymatic.

Photorespiration (module M00532, partly present):
(1) D-Ribulose 1,5-bisphosphate <=> 2-Phosphoglycolate + 3-Phospho-D-glycerate. Reaction R03140. No gene is listed for this step.
(2) 2-Phosphoglycolate <=> Glycolate. 2-Phosphoglycolate + H2O <=> Glycolate + Orthophosphate (R01334, EC 3.1.3.18). Catalysed by phosphoglycolate phosphatase: PGP (118703574).
(3) Glycolate + Oxygen <=> Glyoxylate + Hydrogen peroxide (R00475, EC 1.1.3.15). Catalysed by (S)-2-hydroxy-acid oxidase: HAO1 (118707602), HAO2 (118727132).
(4) Hydrogen peroxide <=> Oxygen. 2 Hydrogen peroxide <=> Oxygen + 2 H2O (R00009, EC 1.11.1.6). Catalysed by catalase: CAT (118712701).
(5) From the product of step 3: Glyoxylate + L-Glutamate <=> 2-Oxoglutarate + Glycine. Glycine + 2-Oxoglutarate <=> Glyoxylate + L-Glutamate (R00372, EC 2.6.1.44). Catalysed by alanine-glyoxylate transaminase / (R)-3-amino-2-methylpropionate-pyruvate transaminase: AGXT2 (118703611); alanine-glyoxylate transaminase / serine-glyoxylate transaminase / serine-pyruvate transaminase: AGXT (118709986).
  Alternative to step 5: Glyoxylate => Glycine. L-Alanine + Glyoxylate <=> Pyruvate + Glycine (R00369, EC 2.6.1.44). Catalysed by alanine-glyoxylate transaminase / (R)-3-amino-2-methylpropionate-pyruvate transaminase: AGXT2; alanine-glyoxylate transaminase / serine-glyoxylate transaminase / serine-pyruvate transaminase: AGXT.
(6) Glycine <=> L-Serine. 5,10-Methylenetetrahydrofolate + Glycine + H2O <=> Tetrahydrofolate + L-Serine (R00945, EC 2.1.2.1). Catalysed by glycine hydroxymethyltransferase: SHMT1 (118726739), SHMT2 (118728912).
(7) L-Serine + Glyoxylate <=> Hydroxypyruvate + Glycine (R00588, EC 2.6.1.45). Catalysed by alanine-glyoxylate transaminase / serine-glyoxylate transaminase / serine-pyruvate transaminase: AGXT.
(8) Hydroxypyruvate <=> D-Glycerate. D-Glycerate + NAD+ <=> Hydroxypyruvate + NADH + H+ (R01388, EC 1.1.1.81). Catalysed by glyoxylate/hydroxypyruvate reductase: GRHPR (118716312). Alternatively: D-Glycerate + NADP+ <=> Hydroxypyruvate + NADPH + H+ (R01392, EC 1.1.1.79, 1.1.1.81). Catalysed by glyoxylate/hydroxypyruvate reductase: GRHPR.
(9) D-Glycerate <=> 3-Phospho-D-glycerate. Reaction R01514. No gene is listed for this step.
(10) From the product of step 7: Glycine <=> Ammonia. Glycine + Tetrahydrofolate + NAD+ <=> 5,10-Methylenetetrahydrofolate + Ammonia + CO2 + NADH + H+ (R01221, EC 1.4.1.27). Catalysed by glycine cleavage system P protein (glycine dehydrogenase): GLDC (118716569); dihydrolipoyl dehydrogenase: DLD (118714433); glycine cleavage system T protein (aminomethyltransferase): AMT (118715670); glycine cleavage system H protein: GCSH (118720912).

Ornithine-ammonia cycle (module M00978, partly present):
(1) Ammonia <=> L-Glutamine. ATP + L-Glutamate + Ammonia <=> ADP + Orthophosphate + L-Glutamine (R00253, EC 6.3.1.2). Catalysed by glutamine synthetase: GLUL (118721786).
(2) L-Glutamine <=> Carbamoyl phosphate. 2 ATP + L-Glutamine + HCO3- + H2O <=> 2 ADP + Orthophosphate + L-Glutamate + Carbamoyl phosphate (R00575, EC 6.3.5.5). Catalysed by carbamoyl-phosphate synthase / aspartate carbamoyltransferase / dihydroorotase: CAD (118717193).
(3) Carbamoyl phosphate <=> L-Citrulline. Carbamoyl phosphate + L-Ornithine <=> Orthophosphate + L-Citrulline (R01398, EC 2.1.3.3). Catalysed by ornithine carbamoyltransferase: OTC (118731740).
(4) L-Citrulline <=> N-(L-Arginino)succinate. ATP + L-Citrulline + L-Aspartate <=> AMP + Diphosphate + N-(L-Arginino)succinate (R01954, EC 6.3.4.5). Catalysed by argininosuccinate synthase: ASS1 (118706639).
(5) N-(L-Arginino)succinate <=> L-Arginine. N-(L-Arginino)succinate <=> Fumarate + L-Arginine (R01086, EC 4.3.2.1). Catalysed by argininosuccinate lyase: ASL (118702917).
(6) L-Arginine <=> CO2 + Ammonia. Reaction R13308. No gene is listed for this step.

Glyoxylate cycle (module M00012, partly present):
(1) Acetyl-CoA + Oxaloacetate <=> Citrate. Citrate + CoA <=> Acetyl-CoA + H2O + Oxaloacetate (R00351, EC 2.3.3.1). Catalysed by citrate synthase: CS (118728628), 118731205.
(2) Citrate <=> cis-Aconitate. Citrate <=> cis-Aconitate + H2O (R01325, EC 4.2.1.3). Catalysed by aconitate hydratase: ACO2 (118729156), ACO1 (118732201).
(3) cis-Aconitate <=> Isocitrate. Isocitrate <=> cis-Aconitate + H2O (R01900, EC 4.2.1.3). Catalysed by aconitate hydratase: ACO2, ACO1.
(4) Isocitrate <=> Glyoxylate. Reaction R00479. No gene is listed for this step.
(5) Acetyl-CoA + Glyoxylate => (S)-Malate. Reaction R00472 or R00473 then R10612. No gene is listed for this step.
(6) (S)-Malate <=> Oxaloacetate. (S)-Malate + NAD+ <=> Oxaloacetate + NADH + H+ (R00342, EC 1.1.1.37). Catalysed by malate dehydrogenase: MDH1 (118717425); malate dehydrogenase: MDH2 (118703303).

Further reactions:
  Obtusifoliol <=> 4alpha-Methyl-5alpha-ergosta-8,14,24(28)-trien-3beta-ol. Obtusifoliol + 3 [Reduced NADPH---hemoprotein reductase] + 3 Oxygen <=> 4alpha-Methyl-5alpha-ergosta-8,14,24(28)-trien-3beta-ol + Formate + 3 [Oxidized NADPH---hemoprotein reductase] + 4 H2O (R05731, EC 1.14.14.154). Catalysed by sterol 14alpha-demethylase: 118714312.
  4alpha-Methyl-5alpha-ergosta-8,14,24(28)-trien-3beta-ol <=> 4alpha-Methylfecosterol. 4alpha-Methyl-5alpha-ergosta-8,14,24(28)-trien-3beta-ol + NADPH + H+ <=> 4alpha-Methylfecosterol + NADP+ (R07483, EC 1.3.1.70). Catalysed by Delta14-sterol reductase: TM7SF2.
  4alpha-Methylfecosterol <=> 24-Methylenelophenol (R07484, EC 5.3.3.5). Catalysed by cholestenol Delta-isomerase: EBP (118731784).
  Delta7-Avenasterol <=> 5-Dehydroavenasterol. Delta7-Avenasterol + 2 Ferrocytochrome b5 + Oxygen + 2 H+ <=> 5-Dehydroavenasterol + 2 Ferricytochrome b5 + 2 H2O (R07486, EC 1.14.19.20). Catalysed by Delta7-sterol 5-desaturase: SC5D.
  5-Dehydroavenasterol <=> Isofucosterol (R07487, EC 1.3.1.21). Catalysed by 7-dehydrocholesterol reductase: DHCR7 (118721873).
  Isofucosterol <=> beta-Sitosterol. Isofucosterol + NADPH + H+ <=> beta-Sitosterol + NADP+ (R07488, EC 1.3.1.-). Catalysed by Delta24-sterol reductase: DHCR24 (118723578).
  5-Dehydroepisterol <=> 24-Methylenecholesterol (R07492, EC 1.3.1.21). Catalysed by 7-dehydrocholesterol reductase: DHCR7.
  24-Methylenecholesterol <=> Campesterol. 24-Methylenecholesterol + NADPH + H+ <=> Campesterol + NADP+ (R07493, EC 1.3.1.-). Catalysed by Delta24-sterol reductase: DHCR24.
  OPC8-CoA <=> trans-2-Enoyl-OPC8-CoA. OPC8-CoA + FAD <=> trans-2-Enoyl-OPC8-CoA + FADH2 (R07888, EC 1.3.3.6). Catalysed by acyl-CoA oxidase: ACOX1 (118704620), ACOX3 (118707161).
  3-Oxo-OPC8-CoA <=> OPC6-CoA. OPC6-CoA + Acetyl-CoA <=> CoA + 3-Oxo-OPC8-CoA (R07891, EC 2.3.1.16). Catalysed by acetyl-CoA acyltransferase 1: ACAA1.
  OPC6-CoA <=> trans-2-Enoyl-OPC6-CoA. OPC6-CoA + FAD <=> trans-2-Enoyl-OPC6-CoA + FADH2 (R07892, EC 1.3.3.6). Catalysed by acyl-CoA oxidase: ACOX1, ACOX3.
  3-Oxo-OPC6-CoA <=> OPC4-CoA. OPC4-CoA + Acetyl-CoA <=> CoA + 3-Oxo-OPC6-CoA (R07895, EC 2.3.1.16). Catalysed by acetyl-CoA acyltransferase 1: ACAA1.
  OPC4-CoA <=> trans-2-Enoyl-OPC4-CoA. OPC4-CoA + FAD <=> trans-2-Enoyl-OPC4-CoA + FADH2 (R07896, EC 1.3.3.6). Catalysed by acyl-CoA oxidase: ACOX1, ACOX3.
  3-Oxo-OPC4-CoA <=> (+)-7-Isojasmonic acid CoA. (+)-7-Isojasmonic acid CoA + Acetyl-CoA <=> CoA + 3-Oxo-OPC4-CoA (R07899, EC 2.3.1.16). Catalysed by acetyl-CoA acyltransferase 1: ACAA1.
  3-Methyl-2-oxobutanoic acid <=> L-Valine. L-Valine + 2-Oxoglutarate <=> 3-Methyl-2-oxobutanoic acid + L-Glutamate (R01214, EC 2.6.1.42). Catalysed by branched-chain amino acid aminotransferase: BCAT2 (118712168), BCAT1 (118729854).
  (S)-3-Methyl-2-oxopentanoic acid <=> L-Isoleucine. L-Isoleucine + 2-Oxoglutarate <=> (S)-3-Methyl-2-oxopentanoic acid + L-Glutamate (R02199, EC 2.6.1.42). Catalysed by branched-chain amino acid aminotransferase: BCAT2, BCAT1.
  L-Glutamate <=> L-Glutamyl-tRNA(Glu). tRNA(Glu) + L-Glutamate + ATP <=> L-Glutamyl-tRNA(Glu) + Diphosphate + AMP (R05578, EC 6.1.1.17). Catalysed by glutamyl-tRNA synthetase: EARS2 (118731591); bifunctional glutamyl/prolyl-tRNA synthetase: EPRS1 (118727695).
  Riboflavin <=> FMN. ATP + Riboflavin <=> ADP + FMN (R00549, EC 2.7.1.26). Catalysed by riboflavin kinase: RFK (118716469), 118729114.
  FMN <=> FAD. ATP + FMN <=> Diphosphate + FAD (R00161, EC 2.7.7.2). Catalysed by FAD synthetase: FLAD1 (118721794).
  4-Hydroxybenzoate + all-trans-Polyprenyl diphosphate <=> 4-Hydroxy-3-polyprenylbenzoate. all-trans-Polyprenyl diphosphate + 4-Hydroxybenzoate <=> 4-Hydroxy-3-polyprenylbenzoate + Diphosphate (R05000, EC 2.5.1.39). Catalysed by 4-hydroxybenzoate polyprenyltransferase: COQ2 (118704517).
  2-Methoxy-6-all-trans-polyprenyl-1,4-benzoquinol <=> 5-Methoxy-2-methyl-3-(all-trans-polyprenyl)benzene-1,4-diol. S-Adenosyl-L-methionine + 2-Methoxy-6-all-trans-polyprenyl-1,4-benzoquinol <=> S-Adenosyl-L-homocysteine + 5-Methoxy-2-methyl-3-(all-trans-polyprenyl)benzene-1,4-diol (R09737, EC 2.1.1.201). Catalysed by 2-methoxy-6-polyprenyl-1,4-benzoquinol methylase: COQ5 (118725526).
  5-Methoxy-2-methyl-3-(all-trans-polyprenyl)benzene-1,4-diol <=> 3-Demethylubiquinol. 5-Methoxy-2-methyl-3-(all-trans-polyprenyl)benzene-1,4-diol + Reduced acceptor + Oxygen <=> 3-Demethylubiquinol + Acceptor + H2O (R12067, EC 1.14.99.60). Catalysed by 3-demethoxyubiquinol 3-hydroxylase: COQ7 (118702821).
  D-Fructose 6-phosphate <=> D-Mannose 6-phosphate. D-Mannose 6-phosphate <=> D-Fructose 6-phosphate (R00772, EC 5.3.1.8). Catalysed by mannose-6-phosphate isomerase: MPI (118728747).
  D-Mannose 6-phosphate <=> D-Mannose 1-phosphate (R01818, EC 5.4.2.8). Catalysed by phosphomannomutase: PMM2 (118702815), PMM1 (118729160).
  D-Mannose 1-phosphate <=> GDP-mannose. GTP + D-Mannose 1-phosphate <=> Diphosphate + GDP-mannose (R00885, EC 2.7.7.13). Catalysed by mannose-1-phosphate guanylyltransferase: GMPPA (118709591), GMPPB (118715664).
  L-Methionine <=> S-Adenosyl-L-methionine. Orthophosphate + Diphosphate + S-Adenosyl-L-methionine <=> ATP + L-Methionine + H2O (R00177, EC 2.5.1.6). Catalysed by S-adenosylmethionine synthetase: MAT2B (118711187), 118711474, MAT2A (118717611), MAT1A (118719075).
  L-Tryptophan <=> Tryptamine. L-Tryptophan <=> Tryptamine + CO2 (R00685, EC 4.1.1.105, 4.1.1.28). Catalysed by aromatic-L-amino-acid/L-tryptophan decarboxylase: DDC (118727763).
  Amylose <=> Starch (R02110, EC 2.4.1.18). Catalysed by 1,4-alpha-glucan branching enzyme: GBE1 (118722657).
  L-Aspartate <=> beta-Alanine. L-Aspartate <=> beta-Alanine + CO2 (R00489, EC 4.1.1.11, 4.1.1.15). Catalysed by glutamate decarboxylase: GAD1 (118709640), GAD2 (118731576); sulfinoalanine decarboxylase / aspartate 1-decarboxylase: GADL1 (118715432), CSAD (118730163).
  dTDP-glucose <=> dTDP-4-oxo-6-deoxy-D-glucose. dTDP-glucose <=> dTDP-4-oxo-6-deoxy-D-glucose + H2O (R06513, EC 4.2.1.46). Catalysed by dTDP-glucose 4,6-dehydratase: TGDS (118730003).
  Phenylpyruvate <=> L-Phenylalanine. L-Phenylalanine + 2-Oxoglutarate <=> Phenylpyruvate + L-Glutamate (R00694, EC 2.6.1.1, 2.6.1.5). Catalysed by tyrosine aminotransferase: TAT (118720472); aspartate aminotransferase, cytoplasmic: GOT1 (118719389), GOT1L1 (118729716); aspartate aminotransferase, mitochondrial: GOT2 (118720406).
  24-Methylenecholesterol <=> 24-epi-Campesterol. 24-Methylenecholesterol + NADPH + H+ <=> 24-epi-Campesterol + NADP+ (R11096, EC 1.3.1.-). Catalysed by Delta24-sterol reductase: DHCR24.
  trans,trans-Farnesyl diphosphate <=> ditrans,polycis-Polyprenyl diphosphate. trans,trans-Farnesyl diphosphate + n Isopentenyl diphosphate <=> ditrans,polycis-Polyprenyl diphosphate + n Diphosphate (R05556, EC 2.5.1.87). Catalysed by ditrans,polycis-polyprenyl diphosphate synthase: DHDDS (118722646); dehydrodolichyl diphosphate syntase complex subunit NUS1: NUS1 (118705717).
  trans,trans-Farnesyl diphosphate <=> all-trans-Decaprenyl diphosphate. trans,trans-Farnesyl diphosphate + 7 Isopentenyl diphosphate <=> all-trans-Decaprenyl diphosphate + 7 Diphosphate (R09249, EC 2.5.1.91). Catalysed by decaprenyl-diphosphate synthase subunit 1: PDSS1 (118730695); decaprenyl-diphosphate synthase subunit 2: PDSS2 (118705206).
  trans,trans-Farnesyl diphosphate <=> S-Farnesyl protein. trans,trans-Farnesyl diphosphate + Protein-cysteine <=> S-Farnesyl protein + Diphosphate (R09844, EC 2.5.1.58). Catalysed by protein farnesyltransferase subunit beta: 118716640; protein farnesyltransferase/geranylgeranyltransferase type-1 subunit alpha: FNTA (118729221).
  S-Farnesyl protein <=> Protein C-terminal S-farnesyl-L-cysteine. S-Farnesyl protein + H2O <=> Protein C-terminal S-farnesyl-L-cysteine + Peptide (R09845, EC 3.4.24.84). Catalysed by STE24 endopeptidase: ZMPSTE24 (118724416); intramembrane prenyl-peptidase: RCE1 (118706986), 118711113.
  Protein C-terminal S-farnesyl-L-cysteine <=> Protein C-terminal S-farnesyl-L-cysteine methyl ester. S-Adenosyl-L-methionine + Protein C-terminal S-farnesyl-L-cysteine <=> S-Adenosyl-L-homocysteine + Protein C-terminal S-farnesyl-L-cysteine methyl ester (R04496, EC 2.1.1.100). Catalysed by protein-S-isoprenylcysteine O-methyltransferase: ICMT (118731986).
  Farnesylcysteine <=> 2-trans,6-trans-Farnesal. Farnesylcysteine + Oxygen + H2O <=> 2-trans,6-trans-Farnesal + L-Cysteine + Hydrogen peroxide (R09562, EC 1.8.3.5, 1.8.3.6). Catalysed by prenylcysteine oxidase / farnesylcysteine lyase: PCYOX1L (118711024), PCYOX1 (118717482).
  Lanosterol <=> 4,4-Dimethyl-5alpha-cholesta-8,14,24-trien-3beta-ol. Lanosterol + 6 Reduced ferredoxin + 6 H+ + 3 Oxygen <=> 4,4-Dimethyl-5alpha-cholesta-8,14,24-trien-3beta-ol + Formate + 6 Oxidized ferredoxin + 4 H2O (R12323, EC 1.14.15.36). Catalysed by sterol 14alpha-demethylase: 118714312.
  Zymosterol <=> 5alpha-Cholest-8-en-3beta-ol. Zymosterol + NADPH + H+ <=> 5alpha-Cholest-8-en-3beta-ol + NADP+ (R07498, EC 1.3.1.72). Catalysed by Delta24-sterol reductase: DHCR24.
  Acyl-carrier protein + Malonyl-CoA <=> Malonyl-[acyl-carrier protein]. Malonyl-CoA + Acyl-carrier protein <=> CoA + Malonyl-[acyl-carrier protein] (R01626, EC 2.3.1.39). Catalysed by [acyl-carrier-protein] S-malonyltransferase: MCAT (118712069).
  Acetyl-CoA + Oxaloacetate <=> Citrate. ATP + Citrate + CoA <=> ADP + Orthophosphate + Acetyl-CoA + Oxaloacetate (R00352, EC 2.3.3.8). Catalysed by ATP citrate (pro-S)-lyase: ACLY (118726558).
  Acetyl-CoA <=> Malonyl-CoA. ATP + Acetyl-CoA + HCO3- <=> ADP + Orthophosphate + Malonyl-CoA (R00742, EC 6.4.1.2). Catalysed by acetyl-CoA carboxylase / biotin carboxylase 2: ACACB (118725382); acetyl-CoA carboxylase / biotin carboxylase 1: ACACA (118726635).
  Acetaldehyde <=> Acetate. Acetaldehyde + NAD+ + H2O <=> Acetate + NADH + H+ (R00710, EC 1.2.1.3). Catalysed by aldehyde dehydrogenase (NAD+): ALDH16A1 (118712187), 118715078, ALDH1B1 (118716297), ALDH2 (118725462), ALDH3A2 (118726827); aldehyde dehydrogenase family 9 member A1: ALDH9A1 (118721740); aldehyde dehydrogenase family 7 member A1: ALDH7A1 (118702745).
  Acetate <=> Acetyl-CoA. ATP + Acetate + CoA <=> AMP + Diphosphate + Acetyl-CoA (R00235, EC 6.2.1.1). Catalysed by acetyl-CoA synthetase: ACSS2 (118707348), ACSS1 (118707719).
  Propanoyl-CoA + Acetyl-CoA <=> 2-Methylacetoacetyl-CoA. Propanoyl-CoA + Acetyl-CoA <=> CoA + 2-Methylacetoacetyl-CoA (R00927, EC 2.3.1.16). Catalysed by acetyl-CoA acyltransferase 2: ACAA2; acetyl-CoA acyltransferase: HADHB; acetyl-CoA acyltransferase 1: ACAA1.
  cis-beta-D-Glucosyl-2-hydroxycinnamate <=> cis-2-Hydroxycinnamate. cis-beta-D-Glucosyl-2-hydroxycinnamate + H2O <=> cis-2-Hydroxycinnamate + D-Glucose (R04998, EC 3.2.1.21). Catalysed by beta-glucosidase: 118708294.
  Acetaldehyde <=> Acetate. Acetaldehyde + NADP+ + H2O <=> Acetate + NADPH + H+ (R00711, EC 1.2.1.5). Catalysed by aldehyde dehydrogenase (NAD(P)+): 118706852, 118706853, ALDH3A1 (118726828).
  Very-long-chain acyl-CoA + Malonyl-CoA <=> Very-long-chain 3-oxoacyl-CoA. Very-long-chain acyl-CoA + Malonyl-CoA <=> Very-long-chain 3-oxoacyl-CoA + CO2 + CoA (R10825, EC 2.3.1.199). Catalysed by elongation of very long chain fatty acids protein 6: ELOVL6 (118702707); elongation of very long chain fatty acids protein 2: ELOVL2 (118723603); elongation of very long chain fatty acids protein 5: ELOVL5 (118705204); elongation of very long chain fatty acids protein 1: ELOVL1 (118724084); elongation of very long chain fatty acids protein 3: ELOVL3 (118718922); elongation of very long chain fatty acids protein 4: ELOVL4 (118705051); elongation of very long chain fatty acids protein 7: ELOVL7 (118703074).
  Malonyl-CoA <=> Dodecanoyl-[acyl-carrier protein]. Malonyl-CoA + Acetyl-CoA <=> Dodecanoyl-[acyl-carrier protein] (R11671). Catalysed by [acyl-carrier-protein] S-malonyltransferase: MCAT.
  4-Hydroxybenzoate + all-trans-Nonaprenyl diphosphate <=> 3-Nonaprenyl-4-hydroxybenzoate. all-trans-Nonaprenyl diphosphate + 4-Hydroxybenzoate <=> Diphosphate + 3-Nonaprenyl-4-hydroxybenzoate (R07273, EC 2.5.1.39). Catalysed by 4-hydroxybenzoate polyprenyltransferase: COQ2.
  (9Z,12Z,15Z)-Octadecatrienoic acid <=> Stearidonic acid. (9Z,12Z,15Z)-Octadecatrienoic acid + Reduced acceptor + Oxygen <=> Stearidonic acid + Acceptor + 2 H2O (R07861, EC 1.14.19.-). Catalysed by acyl-CoA 6-desaturase (Delta-6 desaturase): FADS2 (118707198).
  L-Aspartate <=> Oxaloacetate. L-Aspartate + 2-Oxoglutarate <=> Oxaloacetate + L-Glutamate (R00355, EC 2.6.1.1). Catalysed by aspartate aminotransferase, cytoplasmic: GOT1, GOT1L1; aspartate aminotransferase, mitochondrial: GOT2.
  Pyruvate <=> Phosphoenolpyruvate. ATP + Pyruvate <=> ADP + Phosphoenolpyruvate (R00200, EC 2.7.1.40). Catalysed by pyruvate kinase: 118725984, PKM (118729440); pyruvate kinase isozymes R/L: PKLR (118721629).
